A KEGG organism pathway
Organism: Campylobacter jejuni subsp. jejuni 00-2425 (Prokaryotes > Bacteria > Campylobacterota > Campylobacter)
Projected from a reference pathway through KEGG orthologs, so not all of it need apply to this organism.

[Reaction sequence 1 (genes listed for only part of it)]
Step 1: D-Erythrose 4-phosphate <=> 4-Phospho-D-erythronate. Reaction R01825. No gene is listed for this step.
Step 2: 4-Phospho-D-erythronate <=> 2-Oxo-3-hydroxy-4-phosphobutanoate. Reaction R04210. No gene is listed for this step.
Step 3: 2-Oxo-3-hydroxy-4-phosphobutanoate <=> O-Phospho-4-hydroxy-L-threonine. O-Phospho-4-hydroxy-L-threonine + 2-Oxoglutarate <=> 2-Oxo-3-hydroxy-4-phosphobutanoate + L-Glutamate (R05085, EC 2.6.1.52). Catalysed by phosphoserine aminotransferase: N135_00372.
Step 4: O-Phospho-4-hydroxy-L-threonine => 2-Amino-3-oxo-4-phosphonooxybutyrate. O-Phospho-4-hydroxy-L-threonine + NAD+ <=> 2-Amino-3-oxo-4-phosphonooxybutyrate + NADH + H+ (R05681, EC 1.1.1.262). Catalysed by 4-hydroxythreonine-4-phosphate dehydrogenase: N135_01272.
Step 5: 2-Amino-3-oxo-4-phosphonooxybutyrate => 3-Amino-2-oxopropyl phosphate. 2-Amino-3-oxo-4-phosphonooxybutyrate <=> 3-Amino-2-oxopropyl phosphate + CO2 (R07406, EC 1.1.1.262). Catalysed by 4-hydroxythreonine-4-phosphate dehydrogenase: N135_01272.
Step 6: 3-Amino-2-oxopropyl phosphate => Pyridoxine phosphate. 3-Amino-2-oxopropyl phosphate + 1-Deoxy-D-xylulose 5-phosphate <=> Pyridoxine phosphate + Orthophosphate + 2 H2O (R05838, EC 2.6.99.2). Catalysed by pyridoxine 5-phosphate synthase: N135_01271.
Step 7: Pyridoxine phosphate => Pyridoxal phosphate. Reaction R00278. No gene is listed for this step.

[Further reactions]
O-Phospho-4-hydroxy-L-threonine => 4-Hydroxy-L-threonine. O-Phospho-4-hydroxy-L-threonine + H2O <=> 4-Hydroxy-L-threonine + Orthophosphate (R05086, EC 4.2.3.1). Catalysed by threonine synthase: N135_00857.

[Compounds on the reference map, across all species]
Pyridoxal phosphate; L-Glutamine; D-Ribose 5-phosphate; D-Glyceraldehyde 3-phosphate; Succinate semialdehyde; Pyridoxal; Glycolaldehyde; D-Erythrose 4-phosphate; Pyridoxine; Pyridoxamine; Pyridoxine phosphate; Pyridoxamine phosphate; 4-Pyridoxate; 4-Pyridoxolactone; 2-(Acetamidomethylene)succinate; 3-Hydroxy-2-methylpyridine-5-carboxylate; 4-Phospho-D-erythronate; 2-(Hydroxymethyl)-4-oxobutanoate; 3-Hydroxy-2-methylpyridine-4,5-dicarboxylate; 2-(Hydroxymethyl)-3-(acetamidomethylene)succinate; 3-Hydroxy-4-hydroxymethyl-2-methylpyridine-5-carboxylate; 2-Methyl-3-hydroxy-5-formylpyridine-4-carboxylate; Isopyridoxal; 5-Pyridoxolactone; 2-Oxo-3-hydroxy-4-phosphobutanoate; O-Phospho-4-hydroxy-L-threonine; 4-Hydroxy-L-threonine; 2-Amino-3-oxo-4-phosphonooxybutyrate; 3-Amino-2-oxopropyl phosphate

Name of this pathway: Vitamin B6 metabolism - Campylobacter jejuni subsp. jejuni 00-2425
KEGG pathway cjei00750
Class: Metabolism > Metabolism of cofactors and vitamins

[Related pathways]
Glycolysis / Gluconeogenesis; Pentose phosphate pathway; Glyoxylate and dicarboxylate metabolism; Butanoate metabolism; Thiamine metabolism
